Atrazine degradation in Lactiplantibacillus plantarum 19L3
Subsystem of Lactobacillus plantarum 19L3 (Tjmoutinho/Lactobacillus), a genome-scale metabolic model of Lactiplantibacillus plantarum 19L3. It holds 4 reactions and 3 genes.
The model file names no subsystems; reactions are grouped by the subsystem or pathway that their identifiers have in BiGG, VMH, KEGG or MetaCyc, so a group may be only a fragment of its pathway.

reaction | equation | compartment | EC | gene rule | PMID
rxn04779_c: rxn04779 | H2O + H+ + Cyromazine ⇌ NH3 + N-Cyclopropylammeline | cytosol | 3.5.4.- | 1399793_._4_._peg_._2595 | -
rxn04780_c: rxn04780 | H2O + H+ + N-Cyclopropylammeline ⇌ NH3 + N-Cyclopropylammelide | cytosol | 3.5.4.- | 1399793_._4_._peg_._2595 | -
rxn04781_c: rxn04781 | H2O + H+ + N-Cyclopropylammelide ⇌ Cyanuric acid + Cyclopropylamine | cytosol | 3.5.4.- | 1399793_._4_._peg_._2595 | -
rxn03849_c: biuret amidohydrolase | H2O + Biuret ⇌ NH3 + Allophanate | cytosol | 3.5.1.84 | 1399793_._4_._peg_._206 or 1399793_._4_._peg_._2641 | -